Tryptophan metabolism in Capnocytophaga canimorsus (strain 5)
Subsystem of Path2Models BMID000000140855, a genome-scale metabolic model of Capnocytophaga canimorsus (strain 5). It holds 3 reactions and 2 genes.
The model assigns no subsystems; reactions are grouped by the KEGG pathway of their KEGG reaction, so a group may be only a fragment of its pathway. Arrows are two-way because the pipeline did not curate directions.

1. R02670 (MNXR46091_i), EC 1.11.1.21, 1.11.1.6
   2 H(+) + 2 hydrogen peroxide + 2 superoxide + Cinnavalininate ⇌ 2 3-hydroxyanthranilate + 4 dioxygen  (intracellular)
   Genes: Ccan_13250
   KEGG R02670

2. 2-oxoadipate dehydrogenase complex (MNXR103_i), EC 1.2.1.52, 1.2.4.2, 1.8.1.4, 2.3.1.61
   CoA + 2-oxoadipate(2-) + NAD(+) ⇌ NADH(2-) + CO(2) + glutaryl-CoA(5-)  (intracellular)
   Genes: Ccan_02880
   KEGG R01933

3. (S)-3-Hydroxybutanoyl-CoA hydro-lyase (MNXR1863_i), EC 4.2.1.-, 4.2.1.116, 4.2.1.17, 4.2.1.55
   H2O + crotonoyl-CoA(4-) ⇌ (S)-3-hydroxybutanoyl-CoA(4-)  (intracellular)
   KEGG R03026

Genes: Ccan_13250, Ccan_02880